Transport, periplasmatic in Bacteroides vulgatus ERR2230128 (part 1 of 2)
Subsystem of AGORA2 Bacteroides vulgatus ERR2230128, a genome-scale metabolic model of Bacteroides vulgatus ERR2230128, version 2.01. It holds 235 reactions.

reaction | equation | compartment | EC | gene rule | PMID
12PPD_Stex: (S)-propane-1,2-diol diffusion extracellular to periplasm | (S)-propane-1,2-diol [extracellular space] <-> (S)-propane-1,2-diol [periplasm] | several | - | - | -
12PPDtpp: S-Propane-1,2-diol facilitated transport, periplasmatic | (S)-propane-1,2-diol [periplasm] <-> (S)-propane-1,2-diol [cytosol] | several | - | - | -
26DAP_Mtex: meso-2,6-Diaminoheptanedioate diffusion extracellular to periplasm | meso-2,6-Diaminoheptanedioate [extracellular space] <-> meso-2,6-Diaminoheptanedioate [periplasm] | several | - | - | -
DAPabcpp: M-diaminopimelic acid ABC transport, periplasmatic | meso-2,6-Diaminoheptanedioate [periplasm] + ATP [cytosol] + H2O [cytosol] -> meso-2,6-Diaminoheptanedioate [cytosol] + ADP [cytosol] + H+ [cytosol] + phosphate [cytosol] | several | - | - | -
2OBUTtex: 2-Oxobutanoate diffusion extracellular to periplasm | 2-Oxobutanoate [extracellular space] <-> 2-Oxobutanoate [periplasm] | several | - | - | -
2OBUTt2rpp: 2-Oxobutanoate transport via proton symport, reversible, periplasmatic | 2-Oxobutanoate [periplasm] + H+ [periplasm] <-> 2-Oxobutanoate [cytosol] + H+ [cytosol] | several | - | - | -
4ABUTtex: 4-Aminobutanoate diffusion extracellular to periplasm | 4-Aminobutanoate [extracellular space] <-> 4-Aminobutanoate [periplasm] | several | - | - | -
ABUTt2rpp: Transport of 4-Aminobutyrate  via Proton Symport, Reversible, periplasmatic | 4-Aminobutanoate [periplasm] + H+ [periplasm] <-> 4-Aminobutanoate [cytosol] + H+ [cytosol] | several | - | - | -
7DHCDCHOLtex: 7-Dehydrochenodeoxycholate diffusion extracellular to periplasm | 7-Dehydrochenodeoxycholate [extracellular space] <-> 7-Dehydrochenodeoxycholate [periplasm] | several | - | - | -
7OCHOLATEtex: 3alpha,12alpha-Dihydroxy-7-oxo-5beta-cholanate diffusion extracellular to periplasm | 3alpha,12alpha-Dihydroxy-7-oxo-5beta-cholanate [extracellular space] <-> 3alpha,12alpha-Dihydroxy-7-oxo-5beta-cholanate [periplasm] | several | - | - | -
BIACt4pp: Bile acid transport, 7-Dehydrocholate, periplasmatic | 3alpha,12alpha-Dihydroxy-7-oxo-5beta-cholanate [periplasm] + H+ [periplasm] <-> 3alpha,12alpha-Dihydroxy-7-oxo-5beta-cholanate [cytosol] + H+ [cytosol] | several | - | - | -
ACGALtex: N-acetyl-D-galactosamine diffusion extracellular to periplasm | N-acetyl-D-galactosamine [extracellular space] <-> N-acetyl-D-galactosamine [periplasm] | several | - | - | -
ACGALt2rpp: N-acetylgalactosamine reversible transport via proton symport, periplasmatic | N-acetyl-D-galactosamine [periplasm] + H+ [periplasm] <-> N-acetyl-D-galactosamine [cytosol] + H+ [cytosol] | several | - | - | -
ACGAMtex: N-acetyl-D-glucosamine diffusion extracellular to periplasm | N-acetyl-D-glucosamine [extracellular space] <-> N-acetyl-D-glucosamine [periplasm] | several | - | - | -
ACGAMtr2pp: acgam[c] transport via proton symport, periplasmatic | N-acetyl-D-glucosamine [periplasm] + H+ [periplasm] <-> N-acetyl-D-glucosamine [cytosol] + H+ [cytosol] | several | - | - | -
ACNAMtex: N-acetylneuraminate diffusion extracellular to periplasm | N-acetylneuraminate [extracellular space] <-> N-acetylneuraminate [periplasm] | several | - | - | -
ACNAMabcpp: N-acetylneuraminic acid uptake via ABC transporter, periplasmatic | N-acetylneuraminate [periplasm] + ATP [cytosol] + H2O [cytosol] -> N-acetylneuraminate [cytosol] + ADP [cytosol] + H+ [cytosol] + phosphate [cytosol] | several | - | - | -
ACtex: acetate diffusion extracellular to periplasm | Acetate [extracellular space] <-> Acetate [periplasm] | several | - | - | -
ACtrpp: acetate transporter, periplasmatic | Acetate [periplasm] <-> Acetate [cytosol] | several | - | - | -
ADEtex: Adenine diffusion extracellular to periplasm | Adenine [extracellular space] <-> Adenine [periplasm] | several | - | - | -
ADNtex: Adenosine diffusion extracellular to periplasm | Adenosine [extracellular space] <-> Adenosine [periplasm] | several | - | - | -
ADNCNT3tcpp: Adenosine Transport Cnt3, periplasmatic | Adenosine [periplasm] + H+ [periplasm] <-> Adenosine [cytosol] + H+ [cytosol] | several | - | - | -
ADOCBLtex: Adenosylcobalamin diffusion extracellular to periplasm | Adenosylcobalamin [extracellular space] <-> Adenosylcobalamin [periplasm] | several | - | - | -
ADOCBLabcpp: Adenosylcobalamin transport via ABC system, periplasmatic | Adenosylcobalamin [periplasm] + ATP [cytosol] + H2O [cytosol] -> Adenosylcobalamin [cytosol] + ADP [cytosol] + H+ [cytosol] + phosphate [cytosol] | several | - | - | -
ALA_Ltex: L-alanine diffusion extracellular to periplasm | L-alanine [extracellular space] <-> L-alanine [periplasm] | several | - | - | -
ALAt2rpp: L-Alanine Reversible Transport via Proton Symport, periplasmatic | L-alanine [periplasm] + H+ [periplasm] <-> L-alanine [cytosol] + H+ [cytosol] | several | - | - | -
AMYLOPECT900tex: Amylopectin, 900 repeat units diffusion extracellular to periplasm | Amylopectin, 900 repeat units [extracellular space] <-> Amylopectin, 900 repeat units [periplasm] | several | - | - | -
AMYLOSE300tex: amylose (n=300 repeat units, alpha-1,4-glc) diffusion extracellular to periplasm | amylose (n=300 repeat units, alpha-1,4-glc) [extracellular space] <-> amylose (n=300 repeat units, alpha-1,4-glc) [periplasm] | several | - | - | -
ARABINOXYLtex: Arabinoxylan, 30 xyl_D, 18 arab_L, 3 gal, 3 glc_D diffusion extracellular to periplasm | Arabinoxylan [extracellular space] <-> Arabinoxylan [periplasm] | several | - | - | -
ARABTTRtex: Arabinotriose diffusion extracellular to periplasm | Arabinotriose [extracellular space] <-> Arabinotriose [periplasm] | several | - | - | -
ARAB_Ltex: L-arabinose diffusion extracellular to periplasm | L-arabinose [extracellular space] <-> L-arabinose [periplasm] | several | - | - | -
ARBabcpp: L-arabinose transport via ABC system, periplasmatic | L-arabinose [periplasm] + ATP [cytosol] + H2O [cytosol] -> ADP [cytosol] + L-arabinose [cytosol] + H+ [cytosol] + phosphate [cytosol] | several | 3.6.3.17 | - | -
ARBt2rpp: L-arabinose transport via proton symport, periplasmatic | L-arabinose [periplasm] + H+ [periplasm] <-> L-arabinose [cytosol] + H+ [cytosol] | several | - | - | -
ARSENBtex: Arsenobetaine diffusion extracellular to periplasm | Arsenobetaine [extracellular space] <-> Arsenobetaine [periplasm] | several | - | - | -
ARSENBabcpp: arsenobetaine transport in via ABC system, periplasmatic | Arsenobetaine [periplasm] + ATP [cytosol] + H2O [cytosol] -> ADP [cytosol] + Arsenobetaine [cytosol] + H+ [cytosol] + phosphate [cytosol] | several | - | - | -
BZAMt2rpp: Benzamide transport via proton symport, periplasm | Benzamide [periplasm] + H+ [periplasm] <-> Benzamide [cytosol] + H+ [cytosol] | several | - | - | -
BZtepp: beta-glucuronidase reaction product export Benzoate, periplasmatic | benzoate [cytosol] -> benzoate [periplasm] | several | - | - | -
BZtex: benzoate diffusion extracellular to periplasm | benzoate [extracellular space] <-> benzoate [periplasm] | several | - | - | -
C02528tex: chenodeoxycholate diffusion extracellular to periplasm | chenodeoxycholate [extracellular space] <-> chenodeoxycholate [periplasm] | several | - | - | -
BIACt2pp: Bile acid transport, chenodeoxycholate, periplasmatic | chenodeoxycholate [periplasm] + H+ [periplasm] <-> chenodeoxycholate [cytosol] + H+ [cytosol] | several | - | - | -
CA2tex: calcium(2+) diffusion extracellular to periplasm | calcium(2+) [extracellular space] <-> calcium(2+) [periplasm] | several | 3.6.3.8 | - | -
CAt4ipp: Calcium transport via proton antiport, irreversible, periplasmatic | calcium(2+) [periplasm] + H+ [cytosol] -> calcium(2+) [cytosol] + H+ [periplasm] | several | - | - | -
CBL1tex: Cob(I)alamin diffusion extracellular to periplasm | Cob(I)alamin [extracellular space] <-> Cob(I)alamin [periplasm] | several | - | - | -
CBL1abcpp: Cob(1)alamin transport via ABC system, periplasmatic | ATP [cytosol] + Cob(I)alamin [periplasm] + H2O [cytosol] -> ADP [cytosol] + Cob(I)alamin [cytosol] + H+ [cytosol] + phosphate [cytosol] | several | 3.6.3.33 | - | -
CBL2tex: Cob(II)alamin diffusion extracellular to periplasm | Cob(II)alamin [extracellular space] <-> Cob(II)alamin [periplasm] | several | - | - | -
CBL2abcpp: Cob(II)alamin transport via ABC system, periplasmatic | ATP [cytosol] + Cob(II)alamin [periplasm] + H2O [cytosol] -> ADP [cytosol] + Cob(II)alamin [cytosol] + H+ [cytosol] + phosphate [cytosol] | several | - | - | -
CD2abc1pp: cadmium transport out via ABC system, periplasmatic | ATP [cytosol] + Cadmium [cytosol] + H2O [cytosol] -> ADP [cytosol] + Cadmium [periplasm] + H+ [cytosol] + phosphate [cytosol] | several | - | - | -
CD2tex: Cadmium diffusion extracellular to periplasm | Cadmium [extracellular space] <-> Cadmium [periplasm] | several | - | - | -
CHOLATEtex: Cholate diffusion extracellular to periplasm | Cholate [extracellular space] <-> Cholate [periplasm] | several | - | - | -
BIACt1pp: Bile acid transport, cholate, periplasmatic | Cholate [periplasm] + H+ [periplasm] <-> Cholate [cytosol] + H+ [cytosol] | several | - | - | -
CLtex: Chloride diffusion extracellular to periplasm | Chloride [extracellular space] <-> Chloride [periplasm] | several | - | - | -
r2137pp: Major Facilitator(MFS) TCDB:2.A.1.14.6, periplasmatic | Chloride [periplasm] <-> Chloride [cytosol] | several | - | - | -
CO2tex: carbon dioxide diffusion extracellular to periplasm | CO2 [extracellular space] <-> CO2 [periplasm] | several | - | - | -
CO2tpp: CO2 Transporter via Diffusion, periplasmatic | CO2 [periplasm] <-> CO2 [cytosol] | several | - | - | -
COBALT2tex: Co2+ diffusion extracellular to periplasm | Co2+ [extracellular space] <-> Co2+ [periplasm] | several | - | - | -
COBALTt5pp: cobalt transport in/out via permease (no H+), periplasmatic | Co2+ [cytosol] <-> Co2+ [periplasm] | several | - | - | -
CORE2tex: Core 2 diffusion extracellular to periplasm | Core 2 [extracellular space] <-> Core 2 [periplasm] | several | - | - | -
CORE3tex: Core 3 diffusion extracellular to periplasm | Core 3 [extracellular space] <-> Core 3 [periplasm] | several | - | - | -
CORE4tex: Core 4 diffusion extracellular to periplasm | Core 4 [extracellular space] <-> Core 4 [periplasm] | several | - | - | -
CORE5tex: Core 5 diffusion extracellular to periplasm | Core 5 [extracellular space] <-> Core 5 [periplasm] | several | - | - | -
CORE6tex: Core 6 diffusion extracellular to periplasm | Core 6 [extracellular space] <-> Core 6 [periplasm] | several | - | - | -
CORE7tex: Core 7 diffusion extracellular to periplasm | Core 7 [extracellular space] <-> Core 7 [periplasm] | several | - | - | -
CORE8tex: Core 8 diffusion extracellular to periplasm | Core 8 [extracellular space] <-> Core 8 [periplasm] | several | - | - | -
CRO4t3pp: chromate transport out via proton antiport, periplasmatic | chromate [cytosol] + H+ [periplasm] <-> chromate [periplasm] + H+ [cytosol] | several | - | - | -
CRO4tex: chromate diffusion extracellular to periplasm | chromate [extracellular space] <-> chromate [periplasm] | several | - | - | -
CTBTtex: crotonobetaine diffusion extracellular to periplasm | crotonobetaine [extracellular space] <-> crotonobetaine [periplasm] | several | - | - | -
CTBTabcpp: Crotono-betaine ABC transport, periplasmatic | ATP [cytosol] + crotonobetaine [periplasm] + H2O [cytosol] -> ADP [cytosol] + crotonobetaine [cytosol] + H+ [cytosol] + phosphate [cytosol] | several | - | - | -
CU2tex: Cu2+ diffusion extracellular to periplasm | Cu2+ [extracellular space] <-> Cu2+ [periplasm] | several | - | - | -
Cuabcpp: Copper transport via ABC system, periplasmatic | ATP [cytosol] + Cu2+ [periplasm] + H2O [cytosol] -> ADP [cytosol] + Cu2+ [cytosol] + H+ [cytosol] + phosphate [cytosol] | several | - | - | -
Cut1pp: Copper export via ATPase, periplasmatic | ATP [cytosol] + Cu2+ [cytosol] + H2O [cytosol] -> ADP [cytosol] + Cu2+ [periplasm] + H+ [cytosol] + phosphate [cytosol] | several | - | - | -
CYS_Ltex: L-cysteine diffusion extracellular to periplasm | L-cysteine [extracellular space] <-> L-cysteine [periplasm] | several | - | - | -
DCATpp: Deoxycholate exporter, periplasmatic | deoxycholic acid [cytosol] + H+ [cytosol] <-> deoxycholic acid [periplasm] + H+ [periplasm] | several | - | - | -
DCHACtex: deoxycholic acid diffusion extracellular to periplasm | deoxycholic acid [extracellular space] <-> deoxycholic acid [periplasm] | several | - | - | -
DEXTRINtex: Dextrin diffusion extracellular to periplasm | Dextrin [extracellular space] <-> Dextrin [periplasm] | several | - | - | -
DEXTRINabcpp: Dextrin uptake via ABC transporter, periplasmatic | ATP [cytosol] + Dextrin [periplasm] + H2O [cytosol] -> ADP [cytosol] + Dextrin [cytosol] + H+ [cytosol] + phosphate [cytosol] | several | - | - | -
DST_ANTIGENtex: disialyl-T antigen diffusion extracellular to periplasm | disialyl-T antigen [extracellular space] <-> disialyl-T antigen [periplasm] | several | - | - | -
F1Atex: F1alpha diffusion extracellular to periplasm | F1alpha [extracellular space] <-> F1alpha [periplasm] | several | - | - | -
FE2tex: Fe2+ diffusion extracellular to periplasm | Fe2+ [extracellular space] <-> Fe2+ [periplasm] | several | - | - | -
FE2abcpp: iron (II) transport via ABC system, periplasmatic | ATP [cytosol] + Fe2+ [periplasm] + H2O [cytosol] -> ADP [cytosol] + Fe2+ [cytosol] + H+ [cytosol] + phosphate [cytosol] | several | - | - | -
FE3tex: Fe3+ diffusion extracellular to periplasm | Fe3+ [extracellular space] <-> Fe3+ [periplasm] | several | - | - | -
FE3abcpp: iron (III) transport via ABC system, periplasmatic | ATP [cytosol] + Fe3+ [periplasm] + H2O [cytosol] -> ADP [cytosol] + Fe3+ [cytosol] + H+ [cytosol] + phosphate [cytosol] | several | 3.6.3.30 | - | -
FORtex: Formate diffusion extracellular to periplasm | Formate [extracellular space] <-> Formate [periplasm] | several | - | - | -
FORtpp: formate transport via diffusion, periplasmatic | Formate [periplasm] <-> Formate [cytosol] | several | - | - | -
FRUtex: D-Fructose diffusion extracellular to periplasm | D-Fructose [extracellular space] <-> D-Fructose [periplasm] | several | - | - | -
FRUt2rpp: D-fructose transport in via proton symport reversible, periplasmatic | D-Fructose [periplasm] + H+ [periplasm] <-> D-Fructose [cytosol] + H+ [cytosol] | several | - | - | -
FUMtex: Fumarate diffusion extracellular to periplasm | Fumarate [extracellular space] <-> Fumarate [periplasm] | several | - | - | -
FUMt2pp: fumarate irreversible transport via symport, periplasmatic | Fumarate [periplasm] + H+ [periplasm] -> Fumarate [cytosol] + H+ [cytosol] | several | - | - | -
GALTtex: galactitol diffusion extracellular to periplasm | galactitol [extracellular space] <-> galactitol [periplasm] | several | - | - | -
GALTptspp: Galactitol transport via PEP:Pyr PTS, periplasmatic | galactitol [periplasm] + Phosphoenolpyruvate [cytosol] -> Galactitol 1-phosphate [cytosol] + Pyruvate [cytosol] | several | - | - | -
PYRt2rpp: Transport of Pyruvate Reversible via Proton Symport, periplasmatic | H+ [periplasm] + Pyruvate [periplasm] <-> H+ [cytosol] + Pyruvate [cytosol] | several | - | - | -
GALURt2rpp: galacturonate transport in via proton symport, periplasmatic | D-Galacturonate [cytosol] + H+ [cytosol] <-> D-Galacturonate [periplasm] + H+ [periplasm] | several | - | - | -
GALURtex: D-Galacturonate diffusion extracellular to periplasm | D-Galacturonate [extracellular space] <-> D-Galacturonate [periplasm] | several | - | - | -
GALtex: D-Galactose diffusion extracellular to periplasm | D-Galactose [extracellular space] <-> D-Galactose [periplasm] | several | - | - | -
GALabcpp: D-galactose transport via ABC system, periplasmatic | ATP [cytosol] + D-Galactose [periplasm] + H2O [cytosol] -> ADP [cytosol] + D-Galactose [cytosol] + H+ [cytosol] + phosphate [cytosol] | several | 3.6.3.17 | - | -
GALt2_2pp: D-Galactose Transport via Proton Symport, periplasmatic | D-Galactose [periplasm] + 2 H+ [periplasm] <-> D-Galactose [cytosol] + 2 H+ [cytosol] | several | - | - | -
GAMtex: D-Glucosamine diffusion extracellular to periplasm | D-Glucosamine [extracellular space] <-> D-Glucosamine [periplasm] | several | - | - | -
GAMt2rpp: glucosamine transport (proton symport), periplasmatic | D-Glucosamine [periplasm] + H+ [periplasm] <-> D-Glucosamine [cytosol] + H+ [cytosol] | several | - | - | -
GBBTNtex: gamma-butyrobetaine diffusion extracellular to periplasm | gamma-butyrobetaine [extracellular space] <-> gamma-butyrobetaine [periplasm] | several | - | - | -
GBBTNabcpp: gbbtn[c] ABC transport, periplasmatic | ATP [cytosol] + gamma-butyrobetaine [periplasm] + H2O [cytosol] -> ADP [cytosol] + gamma-butyrobetaine [cytosol] + H+ [cytosol] + phosphate [cytosol] | several | - | - | -
GCALDtex: glycolaldehyde diffusion extracellular to periplasm | glycolaldehyde [extracellular space] <-> glycolaldehyde [periplasm] | several | - | - | -
GCALDtpp: Glycoaldehydye reversible transport, periplasmatic | glycolaldehyde [periplasm] <-> glycolaldehyde [cytosol] | several | - | - | -
GLCURtex: D-glucuronate diffusion extracellular to periplasm | D-glucuronate [extracellular space] <-> D-glucuronate [periplasm] | several | - | - | -
GLCURt2rpp: glucuronate transport in via proton symport, periplasmatic | D-glucuronate [periplasm] + H+ [periplasm] <-> D-glucuronate [cytosol] + H+ [cytosol] | several | - | - | -
GLC_Dtex: D-glucose diffusion extracellular to periplasm | D-glucose [extracellular space] <-> D-glucose [periplasm] | several | - | - | -
GLCabcpp: D-glucose transport via ABC system, periplasmatic | ATP [cytosol] + D-glucose [periplasm] + H2O [cytosol] -> ADP [cytosol] + D-glucose [cytosol] + H+ [cytosol] + phosphate [cytosol] | several | 3.6.3.17 | - | -
GLCt2pp: D-glucose transport in via proton symport, periplasmatic | D-glucose [periplasm] + H+ [periplasm] -> D-glucose [cytosol] + H+ [cytosol] | several | - | - | -
GLU_Ltex: L-glutamate diffusion extracellular to periplasm | L-glutamate [extracellular space] <-> L-glutamate [periplasm] | several | - | - | -
GLUt2rpp: L-glutamate transport via proton symport, reversible, periplasmatic | L-glutamate [periplasm] + H+ [periplasm] <-> L-glutamate [cytosol] + H+ [cytosol] | several | - | - | -
GLUt4rpp: Na+/glutamate symport (reversible), periplasmatic | L-glutamate [periplasm] + Sodium [periplasm] <-> L-glutamate [cytosol] + Sodium [cytosol] | several | - | - | -
GLYBtex: glycine betaine diffusion extracellular to periplasm | glycine betaine [extracellular space] <-> glycine betaine [periplasm] | several | - | - | -
GLYBabcpp: Glycine betaine transport via ABC system, periplasmatic | ATP [cytosol] + glycine betaine [periplasm] + H2O [cytosol] -> ADP [cytosol] + glycine betaine [cytosol] + H+ [cytosol] + phosphate [cytosol] | several | - | - | -
GLYCtex: Glycerol diffusion extracellular to periplasm | Glycerol [extracellular space] <-> Glycerol [periplasm] | several | - | - | -
GLYCtpp: Glycerol Transport via Channel, periplasmatic | Glycerol [cytosol] <-> Glycerol [periplasm] | several | - | - | -
GLYGN2tex: glycogen, structure 2 (glycogenin-1,6-{7[1,4-Glc], 4[1,4-Glc]}) diffusion extracellular to periplasm | glycogen, structure 2 (glycogenin-1,6-{7[1,4-Glc], 4[1,4-Glc]}) [extracellular space] <-> glycogen, structure 2 (glycogenin-1,6-{7[1,4-Glc], 4[1,4-Glc]}) [periplasm] | several | - | - | -
GLYGN4tex: glycogen, structure 4 (glycogenin-1,6-{2[1,4-Glc], [1,4-Glc]}) diffusion extracellular to periplasm | glycogen, structure 4 (glycogenin-1,6-{2[1,4-Glc], [1,4-Glc]}) [extracellular space] <-> glycogen, structure 4 (glycogenin-1,6-{2[1,4-Glc], [1,4-Glc]}) [periplasm] | several | - | - | -
GLYGN5tex: glycogen, structure 5 (glycogenin-2[1,4-Glc]) diffusion extracellular to periplasm | glycogen, structure 5 (glycogenin-2[1,4-Glc]) [extracellular space] <-> glycogen, structure 5 (glycogenin-2[1,4-Glc]) [periplasm] | several | - | - | -
GNCORE1tex: GlcNAc-alpha-1,4-Core 1 diffusion extracellular to periplasm | GlcNAc-alpha-1,4-Core 1 [extracellular space] <-> GlcNAc-alpha-1,4-Core 1 [periplasm] | several | - | - | -
GNCORE2tex: GlcNAc-alpha-1,4-Core 2 diffusion extracellular to periplasm | GlcNAc-alpha-1,4-Core 2 [extracellular space] <-> GlcNAc-alpha-1,4-Core 2 [periplasm] | several | - | - | -